Limonene and pinene degradation in an organism or community that the file does not name
Subsystem of ReconX (opencobra/cobratoolbox), a genome-scale metabolic model of an organism or community that the file does not name. It holds 9 reactions and 19 genes.

1. Cis-2-Methyl-5-isopropylhexa-2,5-dienoyl-CoA hydro-lyase (m), EC 4.2.1.17
   H2O + cis-2-Methyl-5-isopropylhexa-2,5-dienoyl-CoA ⇌ 3-Hydroxy-2,6-dimethyl-5-methylene-heptanoyl-CoA  (mitochondrion)
   Genes: '(3030.1) and (3032.1) or (549.1)'

2. Trans-2-Methyl-5-isopropylhexa-2,5-dienoyl-CoA hydro-lyase (m), EC 4.2.1.17
   H2O + trans-2-Methyl-5-isopropylhexa-2,5-dienoyl-CoA ⇌ 3-Hydroxy-2,6-dimethyl-5-methylene-heptanoyl-CoA  (mitochondrion)
   Genes: '(549.1) or (3030.1) and (3032.1)'

3. Cis-2-Methyl-5-isopropylhexa-2,5-dienoyl-CoA hydro-lyase (x), EC 4.2.1.17
   H2O + cis-2-Methyl-5-isopropylhexa-2,5-dienoyl-CoA ⇌ 3-Hydroxy-2,6-dimethyl-5-methylene-heptanoyl-CoA  (peroxisome)
   Genes: '(1891.1) or (1962.1)'

4. Trans-2-Methyl-5-isopropylhexa-2,5-dienoyl-CoA hydro-lyase (x), EC 4.2.1.17
   H2O + trans-2-Methyl-5-isopropylhexa-2,5-dienoyl-CoA ⇌ 3-Hydroxy-2,6-dimethyl-5-methylene-heptanoyl-CoA  (peroxisome)
   Genes: '(1891.1) or (1962.1)'

5. Cytochrome P450 2C9, EC 1.14.14.1
   dioxygen + H+ + NADPH + limonene → H2O + NADP+ + (-)-trans-carveol  (cytosol)
   Genes: '(1559.1) or (1557.1)'
   Evidence: PMID 11950794, 11996015
   Note: assumed to take place on outer membrane NJ

6. Cytochrome P450 2C9, EC 1.14.14.1
   dioxygen + H+ + NADPH + limonene → H2O + NADP+ + perillyl alcohol  (cytosol)
   Genes: '(1559.1) or (1557.1)'
   Evidence: PMID 11950794, 11996015
   Note: assumed to take place on outer membrane NJ

7. Cytochrome P450 2C9, EC 1.14.14.1
   dioxygen + H+ + NADPH + (+)-alpha-pinene → H2O + NADP+ + alpha-pinene oxide  (cytosol)
   Genes: '(1559.1) or (1557.1)'
   Evidence: PMID 11950794, 11996015
   Note: assumed to take place on outer membrane NJ

8. Perillyl aldehyde:NAD+ oxidoreductase, EC 1.2.1.36
   H2O + NAD+ + perillyl aldehyde → 2 H+ + NADH + Perillic acid  (cytosol)
   Genes: '(8854.2) or (501.1) or (216.1) or (224.1) or (8854.3) or (223.1) or (8854.1)'

9. Perillyl aldehyde:NAD+ oxidoreductase (m), EC 1.5.1.12
   H2O + NAD+ + perillyl aldehyde → 2 H+ + NADH + Perillic acid  (mitochondrion)
   Genes: '(8659.2) or (217.1) or (8659.1) or (219.1)'

Genes: ', 3030.1, 3032.1, 549.1, 1891.1, 1962.1, 1559.1, 1557.1, 8854.2, 501.1, 216.1, 224.1, 8854.3, 223.1, 8854.1, 8659.2, 217.1, 8659.1, 219.1